A KEGG organism pathway
Organism: Helicobacter pylori F57 (Prokaryotes > Bacteria > Campylobacterota > Helicobacter) (part 4 of 4)
The steps and any description are KEGG's general ones. This genome's genes are matched to them by orthology.

Further reactions:
Guanine <=> GMP. GMP + Diphosphate <=> Guanine + 5-Phospho-alpha-D-ribose 1-diphosphate (R01229, EC 2.4.2.22). Catalysed by xanthine phosphoribosyltransferase: gpt (HPF57_0754).
Xanthine <=> Xanthosine 5'-phosphate. Xanthosine 5'-phosphate + Diphosphate <=> Xanthine + 5-Phospho-alpha-D-ribose 1-diphosphate (R02142, EC 2.4.2.22). Catalysed by xanthine phosphoribosyltransferase: gpt.
Xanthosine 5'-phosphate <=> Xanthosine. Xanthosine 5'-phosphate + H2O <=> Xanthosine + Orthophosphate (R02719, EC 3.1.3.5). Catalysed by 5'/3'-nucleotidase: surE.
Xanthosine <=> Xanthine. Xanthosine + Orthophosphate <=> Xanthine + alpha-D-Ribose 1-phosphate (R02297, EC 2.4.2.1). Catalysed by purine-nucleoside phosphorylase: deoD.
Deoxyguanosine <=> dGMP. dGMP + H2O <=> Deoxyguanosine + Orthophosphate (R01968, EC 3.1.3.5). Catalysed by 5'/3'-nucleotidase: surE.
Deoxyguanosine <=> Guanine. Deoxyguanosine + Orthophosphate <=> Guanine + 2-Deoxy-D-ribose 1-phosphate (R01969, EC 2.4.2.1). Catalysed by purine-nucleoside phosphorylase: deoD.
Tetrahydrofolate <=> 10-Formyltetrahydrofolate. 10-Formyltetrahydrofolate + H2O <=> Formate + Tetrahydrofolate (R00944, EC 3.5.1.10). Catalysed by formyltetrahydrofolate deformylase: purU (HPF57_1347).
Tetrahydrofolate <=> 10-Formyltetrahydrofolate. L-Methionyl-tRNA + 10-Formyltetrahydrofolate <=> Tetrahydrofolate + N-Formylmethionyl-tRNA (R03940, EC 2.1.2.9). Catalysed by methionyl-tRNA formyltransferase: fmt (HPF57_1104).
Adenylyl sulfate <=> P1,P4-Bis(5'-adenosyl)tetraphosphate. Adenylyl sulfate + ATP <=> Sulfate + P1,P4-Bis(5'-adenosyl)tetraphosphate (R01618, EC 2.7.7.53). Catalysed by ATP adenylyltransferase: HPF57_0760.
Adenosine <=> Adenine. Adenosine + Orthophosphate <=> Adenine + alpha-D-Ribose 1-phosphate (R01561, EC 2.4.2.1). Catalysed by purine-nucleoside phosphorylase: deoD.
AMP <=> Adenine. AMP + Diphosphate <=> Adenine + 5-Phospho-alpha-D-ribose 1-diphosphate (R00190, EC 2.4.2.7). Catalysed by adenine phosphoribosyltransferase: apt (HPF57_0597).
P1,P4-Bis(5'-adenosyl)tetraphosphate <=> ADP. ADP + ATP <=> Orthophosphate + P1,P4-Bis(5'-adenosyl)tetraphosphate (R00126, EC 2.7.7.53). Catalysed by ATP adenylyltransferase: HPF57_0760.
3',5'-Cyclic AMP <=> AMP. 3',5'-Cyclic AMP + H2O <=> AMP (R00191, EC 3.1.4.17). Catalysed by 3',5'-cyclic-nucleotide phosphodiesterase: HPF57_0457.
dADP <=> dAMP. ATP + dAMP <=> ADP + dADP (R01547, EC 2.7.4.3). Catalysed by adenylate kinase: adk.
dAMP <=> Deoxyadenosine. dAMP + H2O <=> Deoxyadenosine + Orthophosphate (R02088, EC 3.1.3.5). Catalysed by 5'/3'-nucleotidase: surE.
Deoxyadenosine <=> Adenine. Deoxyadenosine + Orthophosphate <=> Adenine + 2-Deoxy-D-ribose 1-phosphate (R02557, EC 2.4.2.1). Catalysed by purine-nucleoside phosphorylase: deoD.
1-(5'-Phosphoribosyl)-5-amino-4-imidazolecarboxamide <=> 5-Amino-4-imidazolecarboxyamide. 1-(5'-Phosphoribosyl)-5-amino-4-imidazolecarboxamide + Diphosphate <=> 5-Amino-4-imidazolecarboxyamide + 5-Phospho-alpha-D-ribose 1-diphosphate (R04378, EC 2.4.2.7). Catalysed by adenine phosphoribosyltransferase: apt.
Hypoxanthine <=> Deoxyinosine. Deoxyinosine + Orthophosphate <=> Hypoxanthine + 2-Deoxy-D-ribose 1-phosphate (R02748, EC 2.4.2.1). Catalysed by purine-nucleoside phosphorylase: deoD.
IMP <=> GMP. IMP + Ammonia + NADP+ <=> GMP + NADPH + H+ (R01134, EC 1.7.1.7). Catalysed by GMP reductase: guaC (HPF57_0874).
Dimethylallyl diphosphate <=> tRNA containing 6-isopentenyladenosine. Dimethylallyl diphosphate + tRNA adenine <=> Diphosphate + tRNA containing 6-isopentenyladenosine (R01122, EC 2.5.1.75). Catalysed by tRNA dimethylallyltransferase: miaA (HPF57_1330).
2-Oxobutanoate <=> Propanoyl-CoA. 2 Oxidized ferredoxin + 2-Oxobutanoate + CoA <=> 2 Reduced ferredoxin + Propanoyl-CoA + CO2 + 2 H+ (R01199, EC 1.2.7.1). Catalysed by pyruvate ferredoxin oxidoreductase alpha subunit: porA; pyruvate ferredoxin oxidoreductase beta subunit: porB; pyruvate ferredoxin oxidoreductase delta subunit: porD; pyruvate ferredoxin oxidoreductase gamma subunit: porG.
D-Fructose 1-phosphate <=> Glycerone phosphate. D-Fructose 1-phosphate <=> Glycerone phosphate + D-Glyceraldehyde (R02568, EC 4.1.2.13). Catalysed by fructose-bisphosphate aldolase, class II: fba.
beta-D-Glucose <=> beta-D-Glucose 6-phosphate. ATP + beta-D-Glucose <=> ADP + beta-D-Glucose 6-phosphate (R01600, EC 2.7.1.2). Catalysed by glucokinase: glk.
CTP <=> CMP. CTP + H2O <=> CMP + Diphosphate (R00515, EC 3.6.1.-). Catalysed by nucleoside triphosphate pyrophosphatase: maf (HPF57_1199).
CMP <=> Cytidine. CMP + H2O <=> Cytidine + Orthophosphate (R00511, EC 3.1.3.5). Catalysed by 5'/3'-nucleotidase: surE.
dCTP <=> dUTP. dCTP + H2O <=> dUTP + Ammonia (R02325, EC 3.5.4.13). Catalysed by dCTP deaminase: dcd (HPF57_1045).
dUDP <=> dUMP. ATP + dUMP <=> ADP + dUDP (R02098, EC 2.7.4.9). Catalysed by dTMP kinase: tdk.
L-Serine <=> Dehydroalanine. L-Serine <=> Dehydroalanine + H2O (R00590, EC 4.3.1.17). Catalysed by L-serine dehydratase: sdaA.
L-Serine <=> 5,10-Methylenetetrahydromethanopterin. L-Serine + 5,6,7,8-Tetrahydromethanopterin <=> 5,10-Methylenetetrahydromethanopterin + Glycine + H2O (R09099, EC 2.1.2.1). Catalysed by glycine hydroxymethyltransferase: glyA.
Uroporphyrinogen I <=> Coproporphyrinogen I. Uroporphyrinogen I <=> Coproporphyrinogen I + 4 CO2 (R04972, EC 4.1.1.37). Catalysed by uroporphyrinogen decarboxylase: hemE.
Hydroxyproline <=> L-1-Pyrroline-3-hydroxy-5-carboxylate. Hydroxyproline + NAD+ <=> L-1-Pyrroline-3-hydroxy-5-carboxylate + NADH + H+ (R03291, EC 1.5.1.2). Catalysed by pyrroline-5-carboxylate reductase: proC.
Hydroxyproline <=> L-1-Pyrroline-3-hydroxy-5-carboxylate. Hydroxyproline + NADP+ <=> L-1-Pyrroline-3-hydroxy-5-carboxylate + NADPH + H+ (R03293, EC 1.5.1.2). Catalysed by pyrroline-5-carboxylate reductase: proC.
alpha-D-Ribose 1-phosphate <=> D-Ribose 5-phosphate (R01057, EC 5.4.2.2, 5.4.2.7). Catalysed by phosphopentomutase: deoB (HPF57_1142); phosphomannomutase / phosphoglucomutase: algC.
UMP <=> UTP. UTP + H2O <=> UMP + Diphosphate (R00662, EC 3.6.1.-). Catalysed by nucleoside triphosphate pyrophosphatase: maf.
UMP <=> Uridine. UMP + H2O <=> Uridine + Orthophosphate (R00963, EC 3.1.3.5). Catalysed by 5'/3'-nucleotidase: surE.
Thiamin diphosphate <=> Thiamin triphosphate. Thiamin diphosphate + ADP <=> Thiamin triphosphate + AMP (R11319, EC 2.7.4.3). Catalysed by adenylate kinase: adk.
2-Polyprenyl-6-methoxy-1,4-benzoquinone <=> 2-Polyprenyl-3-methyl-6-methoxy-1,4-benzoquinone. 2-Polyprenyl-6-methoxy-1,4-benzoquinone + S-Adenosyl-L-methionine <=> 2-Polyprenyl-3-methyl-6-methoxy-1,4-benzoquinone + S-Adenosyl-L-homocysteine (R08774). Catalysed by demethylmenaquinone methyltransferase / 2-methoxy-6-polyprenyl-1,4-benzoquinol methylase: ubiE.
meso-2,6-Diaminoheptanedioate <=> UDP-N-acetylmuramoyl-L-alanyl-gamma-D-glutamyl-meso-2,6-diaminopimelate. ATP + UDP-N-acetylmuramoyl-L-alanyl-D-glutamate + meso-2,6-Diaminoheptanedioate <=> ADP + Orthophosphate + UDP-N-acetylmuramoyl-L-alanyl-gamma-D-glutamyl-meso-2,6-diaminopimelate (R02788, EC 6.3.2.13). Catalysed by UDP-N-acetylmuramoyl-L-alanyl-D-glutamate--2,6-diaminopimelate ligase: murE (HPF57_1409).
UDP-N-acetylmuramoyl-L-alanyl-gamma-D-glutamyl-meso-2,6-diaminopimelate <=> UDP-N-acetylmuramoyl-L-alanyl-D-glutamyl-6-carboxy-L-lysyl-D-alanyl-D-alanine. ATP + UDP-N-acetylmuramoyl-L-alanyl-gamma-D-glutamyl-meso-2,6-diaminopimelate + D-Alanyl-D-alanine <=> ADP + Orthophosphate + UDP-N-acetylmuramoyl-L-alanyl-D-glutamyl-6-carboxy-L-lysyl-D-alanyl-D-alanine (R04617, EC 6.3.2.10). Catalysed by UDP-N-acetylmuramoyl-tripeptide--D-alanyl-D-alanine ligase: murF (HPF57_0759).
UDP-N-acetylmuramoyl-L-alanyl-D-glutamyl-6-carboxy-L-lysyl-D-alanyl-D-alanine <=> Undecaprenyl-diphospho-N-acetylmuramoyl-L-alanyl-D-glutamyl-meso-2,6-diaminopimeloyl-D-alanyl-D-alanine. UDP-N-acetylmuramoyl-L-alanyl-D-glutamyl-6-carboxy-L-lysyl-D-alanyl-D-alanine + di-trans,poly-cis-Undecaprenyl phosphate <=> UMP + Undecaprenyl-diphospho-N-acetylmuramoyl-L-alanyl-D-glutamyl-meso-2,6-diaminopimeloyl-D-alanyl-D-alanine (R05630, EC 2.7.8.13). Catalysed by phospho-N-acetylmuramoyl-pentapeptide-transferase: mraY (HPF57_0524).
Undecaprenyl-diphospho-N-acetylmuramoyl-L-alanyl-D-glutamyl-meso-2,6-diaminopimeloyl-D-alanyl-D-alanine <=> Undecaprenyl-diphospho-N-acetylmuramoyl-(N-acetylglucosamine)-L-alanyl-D-glutamyl-meso-2,6-diaminopimeloyl-D-alanyl-D-alanine. Undecaprenyl-diphospho-N-acetylmuramoyl-L-alanyl-D-glutamyl-meso-2,6-diaminopimeloyl-D-alanyl-D-alanine + UDP-N-acetyl-alpha-D-glucosamine <=> Undecaprenyl-diphospho-N-acetylmuramoyl-(N-acetylglucosamine)-L-alanyl-D-glutamyl-meso-2,6-diaminopimeloyl-D-alanyl-D-alanine + UDP (R05032, EC 2.4.1.227). Catalysed by UDP-N-acetylglucosamine--N-acetylmuramyl-(pentapeptide) pyrophosphoryl-undecaprenol N-acetylglucosamine transferase: murG (HPF57_1117).
(Indol-3-yl)acetamide <=> Indole-3-acetate. (Indol-3-yl)acetamide + H2O <=> Indole-3-acetate + Ammonia (R03096, EC 3.5.1.4). Catalysed by amidase: amiE.
3-Hydroxyanthranilate <=> Cinnavalininate. 2 3-Hydroxyanthranilate + 4 Oxygen <=> Cinnavalininate + 2 Superoxide + 2 Hydrogen peroxide + 2 H+ (R02670, EC 1.11.1.6). Catalysed by catalase: HPF57_0516, katA (HPF57_0893).
Nicotinate D-ribonucleotide <=> Nicotinate D-ribonucleoside. Nicotinate D-ribonucleotide + H2O <=> Nicotinate D-ribonucleoside + Orthophosphate (R03346, EC 3.1.3.5). Catalysed by 5'/3'-nucleotidase: surE.
Nicotinate D-ribonucleoside <=> Nicotinate. Nicotinate D-ribonucleoside + Orthophosphate <=> Nicotinate + alpha-D-Ribose 1-phosphate + H+ (R02295, EC 2.4.2.1). Catalysed by purine-nucleoside phosphorylase: deoD.
NAD+ <=> NADP+. ATP + NAD+ <=> ADP + NADP+ (R00104, EC 2.7.1.23). Catalysed by NAD+ kinase: HPF57_1458.
NAD+ <=> Nicotinamide. NAD+ + Histone N6-acetyl-L-lysine + H2O <=> Nicotinamide + Histone-L-lysine + O-Acetyl-ADP-ribose + H+ (R10633, EC 2.3.1.286). Catalysed by NAD-dependent protein deacetylase/lipoamidase: HPF57_1218.
NAD+ <=> Nicotinamide. NAD+ + Protein N6-acetyl-L-lysine + H2O <=> Nicotinamide + Protein lysine + O-Acetyl-ADP-ribose + H+ (R10634, EC 2.3.1.286). Catalysed by NAD-dependent protein deacetylase/lipoamidase: HPF57_1218.
dGDP <=> dGMP. ATP + dGMP <=> ADP + dGDP (R02090, EC 2.7.4.8). Catalysed by guanylate kinase: gmk.
L-Alanine <=> Pyruvate. L-Alanine + NAD+ + H2O <=> Pyruvate + Ammonia + NADH + H+ (R00396, EC 1.4.1.1). Catalysed by alanine dehydrogenase: ald (HPF57_1455).
L-Alanine <=> D-Alanine (R00401, EC 5.1.1.1). Catalysed by alanine racemase: alr (HPF57_0950).
4-Guanidinobutanamide <=> 4-Guanidinobutanoate. 4-Guanidinobutanamide + H2O <=> 4-Guanidinobutanoate + Ammonia (R03180, EC 3.5.1.4). Catalysed by amidase: amiE.
Indole <=> L-Tryptophan. L-Serine + Indole <=> L-Tryptophan + H2O (R00674, EC 4.2.1.20). Catalysed by tryptophan synthase alpha chain: trpA; tryptophan synthase beta chain: trpB.
O-Phospho-L-serine <=> L-Cysteine. O-Phospho-L-serine + Hydrogen sulfide <=> L-Cysteine + Orthophosphate (R07274, EC 2.5.1.47). Catalysed by cysteine synthase: cysK.
Thiamine <=> 5-(2-Hydroxyethyl)-4-methylthiazole + 4-Amino-5-hydroxymethyl-2-methylpyrimidine. Thiamine + H2O <=> 4-Amino-5-hydroxymethyl-2-methylpyrimidine + 5-(2-Hydroxyethyl)-4-methylthiazole + H+ (R02133, EC 3.5.99.2). Catalysed by thiaminase (transcriptional activator TenA): HPF57_1245.
4-Amino-5-aminomethyl-2-methylpyrimidine <=> 4-Amino-5-hydroxymethyl-2-methylpyrimidine. 4-Amino-5-aminomethyl-2-methylpyrimidine + H2O <=> 4-Amino-5-hydroxymethyl-2-methylpyrimidine + Ammonia (R09993, EC 3.5.99.2). Catalysed by thiaminase (transcriptional activator TenA): HPF57_1245.
dTTP <=> dTMP. dTTP + H2O <=> dTMP + Diphosphate (R11323, EC 3.6.1.-). Catalysed by nucleoside triphosphate pyrophosphatase: maf.
Thymidine <=> dTMP. dTMP + H2O <=> Thymidine + Orthophosphate (R01569, EC 3.1.3.5). Catalysed by 5'/3'-nucleotidase: surE.
7,8-Diaminononanoate <=> 8-Amino-7-(carboxyamino)nonanoate. 7,8-Diaminononanoate + CO2 <=> 8-Amino-7-(carboxyamino)nonanoate (R12933, EC 6.3.3.3). Catalysed by dethiobiotin synthetase: bioD.
Biotin <=> Biotinyl-5'-AMP. ATP + Biotin <=> Diphosphate + Biotinyl-5'-AMP (R01074, EC 6.3.4.15). Catalysed by BirA family transcriptional regulator, biotin operon repressor / biotin---[acetyl-CoA-carboxylase] ligase: birA (HPF57_1103).
Biotinyl-5'-AMP <=> Holo-[carboxylase]. Biotinyl-5'-AMP + Apo-[carboxylase] <=> AMP + Holo-[carboxylase] (R05145, EC 6.3.4.15). Catalysed by BirA family transcriptional regulator, biotin operon repressor / biotin---[acetyl-CoA-carboxylase] ligase: birA.
Urea <=> HCO3-. Urea + 2 H2O <=> HCO3- + 2 Ammonia (R13420, EC 3.5.1.5). Catalysed by urease subunit alpha: ureC (HPF57_0083); urease subunit gamma/beta: ureA (HPF57_0084).
HCO3- <=> CO2. HCO3- + H+ <=> CO2 + H2O (R10092, EC 4.2.1.1). Catalysed by carbonic anhydrase: icfA (HPF57_0004); carbonic anhydrase: HPF57_1149.
Reduced FMN <=> Prenylated FMNH2. Dimethylallyl phosphate + Reduced FMN <=> Prenylated FMNH2 + Orthophosphate (R11225, EC 2.5.1.129). Catalysed by flavin prenyltransferase: ubiD.
Molybdoenzyme molybdenum cofactor <=> Guanylyl molybdenum cofactor. Molybdoenzyme molybdenum cofactor + GTP <=> Guanylyl molybdenum cofactor + Diphosphate (R11581, EC 2.7.7.77). Catalysed by molybdenum cofactor guanylyltransferase: mobA (HPF57_0791).
Propanoate <=> Propanoyl-CoA. ATP + Propanoate + CoA <=> AMP + Diphosphate + Propanoyl-CoA (R00925, EC 6.2.1.1). Catalysed by acetyl-CoA synthetase: acoE.
Propanoate <=> Propanoyl phosphate. ATP + Propanoate <=> ADP + Propanoyl phosphate (R01353, EC 2.7.2.1). Catalysed by acetate kinase: ackA.
Agmatine <=> N-Carbamoylputrescine. Agmatine + H2O <=> N-Carbamoylputrescine + Ammonia (R01416, EC 3.5.3.12). Catalysed by agmatine deiminase: HPF57_1298.
N-Carbamoylputrescine <=> Putrescine. N-Carbamoylputrescine + H2O <=> Putrescine + CO2 + Ammonia (R01152, EC 3.5.1.53). Catalysed by N-carbamoylputrescine amidase: HPF57_0778.
Agmatine <=> N1-[(S)-3-amino-3-carboxypropyl]agmatine. N1-[(S)-3-amino-3-carboxypropyl]agmatine + NADP+ + H2O <=> Agmatine + L-Aspartate 4-semialdehyde + NADPH + H+ (R13291, EC 1.5.1.55). Catalysed by carboxyaminopropylagmatine dehydrogenase: HPF57_1422.
N1-[(S)-3-amino-3-carboxypropyl]agmatine <=> N1-(3-Aminopropyl)agmatine. N1-[(S)-3-amino-3-carboxypropyl]agmatine <=> N1-(3-Aminopropyl)agmatine + CO2 (R13284, EC 4.1.1.127). Catalysed by carboxyaminopropylagmatine decarboxylase: nspC (HPF57_0018).
L-Glutamate 5-semialdehyde <=> L-Glutamate. L-Glutamate 5-semialdehyde + NAD+ + H2O <=> L-Glutamate + NADH + H+ (R00245, EC 1.2.1.88). Catalysed by RHH-type transcriptional regulator, proline utilization regulon repressor / proline dehydrogenase / delta 1-pyrroline-5-carboxylate dehydrogenase: putA.
sn-Glycerol 3-phosphate <=> Glycerone phosphate. sn-Glycerol 3-phosphate + NAD+ <=> Glycerone phosphate + NADH + H+ (R00842, EC 1.1.1.94). Catalysed by glycerol-3-phosphate dehydrogenase (NAD(P)+): gpsA (HPF57_0970).
sn-Glycerol 3-phosphate <=> Glycerone phosphate. sn-Glycerol 3-phosphate + NADP+ <=> Glycerone phosphate + NADPH + H+ (R00844, EC 1.1.1.94). Catalysed by glycerol-3-phosphate dehydrogenase (NAD(P)+): gpsA.
sn-Glycerol 3-phosphate <=> 1-Acyl-sn-glycerol 3-phosphate. Acyl phosphate + sn-Glycerol 3-phosphate <=> 1-Acyl-sn-glycerol 3-phosphate + Orthophosphate (R12241, EC 2.3.1.275). Catalysed by acyl phosphate:glycerol-3-phosphate acyltransferase: HPF57_1424.
1-Organyl-2-lyso-sn-glycero-3-phosphocholine <=> 1-Radyl-2-acyl-sn-glycero-3-phosphocholine. 1-Radyl-2-acyl-sn-glycero-3-phosphocholine + H2O <=> 1-Organyl-2-lyso-sn-glycero-3-phosphocholine + Carboxylate (R07387, EC 3.1.1.4). Catalysed by phospholipase A1/A2: pldA.
1,2-Diacyl-sn-glycerol <=> Phosphatidate. ATP + 1,2-Diacyl-sn-glycerol <=> ADP + Phosphatidate (R02240, EC 2.7.1.107). Catalysed by diacylglycerol kinase (ATP): dgkA (HPF57_0724).
CDP-diacylglycerol <=> Phosphatidylglycerophosphate. CDP-diacylglycerol + sn-Glycerol 3-phosphate <=> CMP + Phosphatidylglycerophosphate (R01801, EC 2.7.8.5). Catalysed by CDP-diacylglycerol---glycerol-3-phosphate 3-phosphatidyltransferase: pgsA (HPF57_0482).
Phosphatidylglycerophosphate <=> Phosphatidylglycerol. Phosphatidylglycerophosphate + H2O <=> Phosphatidylglycerol + Orthophosphate (R02029, EC 3.1.3.27). Catalysed by phosphatidylglycerophosphatase A: pgpA (HPF57_0756).
D-Glucose 6-phosphate <=> D-Glucose. ATP + D-Glucose <=> ADP + D-Glucose 6-phosphate (R00299, EC 2.7.1.2). Catalysed by glucokinase: glk.
D-Glucose 6-phosphate <=> D-Fructose 6-phosphate (R00771, EC 5.3.1.9). Catalysed by glucose-6-phosphate isomerase: pgi.
Glutathione <=> Cys-Gly. Glutathione + H2O <=> Cys-Gly + L-Glutamate (R00494, EC 3.4.19.13). Catalysed by gamma-glutamyltranspeptidase / glutathione hydrolase: ggt (HPF57_1081).
Cys-Gly <=> Glycine + L-Cysteine. Cys-Gly + H2O <=> L-Cysteine + Glycine (R00899, EC 3.4.11.1). Catalysed by leucyl aminopeptidase: pepA (HPF57_0595).
Glutathione <=> (5-L-Glutamyl)-L-amino acid. Glutathione + L-Amino acid <=> Cys-Gly + (5-L-Glutamyl)-L-amino acid (R01262, EC 2.3.2.2). Catalysed by gamma-glutamyltranspeptidase / glutathione hydrolase: ggt.
R-S-Glutathione <=> R-S-Cysteinylglycine. R-S-Glutathione + H2O <=> R-S-Cysteinylglycine + L-Glutamate (R03916, EC 2.3.2.2). Catalysed by gamma-glutamyltranspeptidase / glutathione hydrolase: ggt.
R-S-Cysteinylglycine <=> S-Substituted L-cysteine. R-S-Cysteinylglycine + H2O <=> S-Substituted L-cysteine + Glycine (R04951, EC 3.4.11.1). Catalysed by leucyl aminopeptidase: pepA.
L-Fuculose 1-phosphate <=> Glycerone phosphate. L-Fuculose 1-phosphate <=> Glycerone phosphate + (S)-Lactaldehyde (R02262, EC 4.1.2.17). Catalysed by L-fuculose-phosphate aldolase: HPF57_0124.
Nitroalkane <=> Nitrite. Ethylnitronate + Oxygen + Reduced FMN <=> Acetaldehyde + Nitrite + FMN + H2O (R00025, EC 1.13.12.16). Catalysed by nitronate monooxygenase: HPF57_0795.
4-Hydroxy-2-oxoglutarate <=> Glyoxylate. 4-Hydroxy-2-oxoglutarate <=> Pyruvate + Glyoxylate (R00470, EC 4.1.3.42). Catalysed by 2-dehydro-3-deoxyphosphogluconate aldolase / (4S)-4-hydroxy-2-oxoglutarate aldolase: eda.
L-Asparagine <=> L-Aspartate. L-Asparagine + H2O <=> L-Aspartate + Ammonia (R00485, EC 3.5.1.1). Catalysed by L-asparaginase: ansB (HPF57_0743).
ITP <=> IDP. ATP + IDP <=> ADP + ITP (R00722, EC 2.7.4.6). Catalysed by nucleoside-diphosphate kinase: ndk.
Ethanol <=> Acetaldehyde. Ethanol + NADP+ <=> Acetaldehyde + NADPH + H+ (R00746, EC 1.1.1.2). Catalysed by alcohol dehydrogenase (NADP+): HPF57_1066.
Acyl-[acyl-carrier protein] <=> trans-2,3-Dehydroacyl-[acyl-carrier protein]. Acyl-[acyl-carrier protein] + NADP+ <=> trans-2,3-Dehydroacyl-[acyl-carrier protein] + NADPH + H+ (R01404, EC 1.3.1.10). Catalysed by enoyl-[acyl-carrier protein] reductase I: fabI.
Deoxycytidine <=> dCMP. dCMP + H2O <=> Deoxycytidine + Orthophosphate (R01664, EC 3.1.3.5). Catalysed by 5'/3'-nucleotidase: surE.
(R)-S-Lactoylglutathione <=> (R)-Lactate. (R)-S-Lactoylglutathione + H2O <=> Glutathione + (R)-Lactate (R01736, EC 3.1.2.6). Catalysed by hydroxyacylglutathione hydrolase: ycbL (HPF57_0835).
Arachidonate <=> Phosphatidylcholine. Phosphatidylcholine + H2O <=> 1-Acyl-sn-glycero-3-phosphocholine + Arachidonate (R01317, EC 3.1.1.4). Catalysed by phospholipase A1/A2: pldA.
Nicotinamide-beta-riboside <=> Nicotinamide. Nicotinamide-beta-riboside + Orthophosphate <=> Nicotinamide + alpha-D-Ribose 1-phosphate (R02294, EC 2.4.2.1). Catalysed by purine-nucleoside phosphorylase: deoD.
Nicotinamide-beta-riboside <=> Nicotinamide D-ribonucleotide. Nicotinamide D-ribonucleotide + H2O <=> Nicotinamide-beta-riboside + Orthophosphate (R02323, EC 3.1.3.5). Catalysed by 5'/3'-nucleotidase: surE.
Nicotinamide D-ribonucleotide <=> NAD+. ATP + Nicotinamide D-ribonucleotide <=> Diphosphate + NAD+ (R00137, EC 2.7.7.18). Catalysed by nicotinate-nucleotide adenylyltransferase: HPF57_1292.
Deoxyuridine <=> dUMP. dUMP + H2O <=> Deoxyuridine + Orthophosphate (R02102, EC 3.1.3.5). Catalysed by 5'/3'-nucleotidase: surE.
Deoxyuridine <=> Uracil. Deoxyuridine + Orthophosphate <=> Uracil + 2-Deoxy-D-ribose 1-phosphate (R02484, EC 2.4.2.1). Catalysed by purine-nucleoside phosphorylase: deoD.
beta-D-Fructose 6-phosphate <=> alpha-D-Glucose 6-phosphate. alpha-D-Glucose 6-phosphate <=> beta-D-Fructose 6-phosphate (R02740, EC 5.3.1.9). Catalysed by glucose-6-phosphate isomerase: pgi.
2-Deoxy-D-ribose 1-phosphate <=> 2-Deoxy-D-ribose 5-phosphate (R02749, EC 5.4.2.7). Catalysed by phosphopentomutase: deoB.
3-Oxoacyl-[acyl-carrier protein] <=> (3R)-3-Hydroxyacyl-[acyl-carrier protein]. (3R)-3-Hydroxyacyl-[acyl-carrier protein] + NADP+ <=> 3-Oxoacyl-[acyl-carrier protein] + NADPH + H+ (R02767, EC 1.1.1.100). Catalysed by 3-oxoacyl-[acyl-carrier protein] reductase: fabG.
(3R)-3-Hydroxyacyl-[acyl-carrier protein] <=> trans-2,3-Dehydroacyl-[acyl-carrier protein]. (3R)-3-Hydroxyacyl-[acyl-carrier protein] <=> trans-2,3-Dehydroacyl-[acyl-carrier protein] + H2O (R10208, EC 4.2.1.59). Catalysed by 3-hydroxyacyl-[acyl-carrier-protein] dehydratase: fabZ.
UDP-N-acetylmuramoyl-L-alanine <=> UDP-N-acetylmuramoyl-L-alanyl-D-glutamate. ATP + UDP-N-acetylmuramoyl-L-alanine + D-Glutamate <=> ADP + Orthophosphate + UDP-N-acetylmuramoyl-L-alanyl-D-glutamate (R02783, EC 6.3.2.9). Catalysed by UDP-N-acetylmuramoylalanine--D-glutamate ligase: murD (HPF57_0525).
UDP-N-acetylmuramoyl-L-alanyl-gamma-D-glutamyl-L-lysine <=> UDPMurNAc(oyl-L-Ala-D-gamma-Glu-L-Lys-D-Ala-D-Ala). ATP + UDP-N-acetylmuramoyl-L-alanyl-gamma-D-glutamyl-L-lysine + D-Alanyl-D-alanine <=> ADP + Orthophosphate + UDPMurNAc(oyl-L-Ala-D-gamma-Glu-L-Lys-D-Ala-D-Ala) (R04573, EC 6.3.2.10). Catalysed by UDP-N-acetylmuramoyl-tripeptide--D-alanyl-D-alanine ligase: murF.
UDPMurNAc(oyl-L-Ala-D-gamma-Glu-L-Lys-D-Ala-D-Ala) <=> MurAc(oyl-L-Ala-D-gamma-Glu-L-Lys-D-Ala-D-Ala)-diphospho-undecaprenol. UDPMurNAc(oyl-L-Ala-D-gamma-Glu-L-Lys-D-Ala-D-Ala) + di-trans,poly-cis-Undecaprenyl phosphate <=> UMP + MurAc(oyl-L-Ala-D-gamma-Glu-L-Lys-D-Ala-D-Ala)-diphospho-undecaprenol (R05629, EC 2.7.8.13). Catalysed by phospho-N-acetylmuramoyl-pentapeptide-transferase: mraY.
MurAc(oyl-L-Ala-D-gamma-Glu-L-Lys-D-Ala-D-Ala)-diphospho-undecaprenol <=> Undecaprenyl-diphospho-N-acetylmuramoyl-(N-acetylglucosamine)-L-alanyl-gamma-D-glutamyl-L-lysyl-D-alanyl-D-alanine. MurAc(oyl-L-Ala-D-gamma-Glu-L-Lys-D-Ala-D-Ala)-diphospho-undecaprenol + UDP-N-acetyl-alpha-D-glucosamine <=> Undecaprenyl-diphospho-N-acetylmuramoyl-(N-acetylglucosamine)-L-alanyl-gamma-D-glutamyl-L-lysyl-D-alanyl-D-alanine + UDP (R05662, EC 2.4.1.227). Catalysed by UDP-N-acetylglucosamine--N-acetylmuramyl-(pentapeptide) pyrophosphoryl-undecaprenol N-acetylglucosamine transferase: murG.
Pantetheine <=> Pantetheine 4'-phosphate. ATP + Pantetheine <=> ADP + Pantetheine 4'-phosphate (R02971, EC 2.7.1.33). Catalysed by type III pantothenate kinase: HPF57_0880.
UDP-N-acetylmuramoyl-L-alanine <=> UDP-N-acetylmuramate. ATP + UDP-N-acetylmuramate + L-Alanine <=> ADP + Orthophosphate + UDP-N-acetylmuramoyl-L-alanine (R03193, EC 6.3.2.8). Catalysed by UDP-N-acetylmuramate--alanine ligase: murC (HPF57_0648).
2',3'-Cyclic AMP <=> 3'-AMP. 2',3'-Cyclic AMP + H2O <=> 3'-AMP (R03537, EC 3.1.4.16). Catalysed by 2',3'-cyclic-nucleotide 2'-phosphodiesterase / 3'-nucleotidase: cpdB (HPF57_0131).
3'-AMP <=> Adenosine. 3'-AMP + H2O <=> Adenosine + Orthophosphate (R01562, EC 3.1.3.6). Catalysed by 2',3'-cyclic-nucleotide 2'-phosphodiesterase / 3'-nucleotidase: cpdB; 5'/3'-nucleotidase: surE.
2',3'-Cyclic UMP <=> 3'-UMP. 2',3'-Cyclic UMP + H2O <=> 3'-UMP (R03538, EC 3.1.4.16). Catalysed by 2',3'-cyclic-nucleotide 2'-phosphodiesterase / 3'-nucleotidase: cpdB.
3'-UMP <=> Uridine. 3'-UMP + H2O <=> Uridine + Orthophosphate (R01877, EC 3.1.3.6). Catalysed by 2',3'-cyclic-nucleotide 2'-phosphodiesterase / 3'-nucleotidase: cpdB; 5'/3'-nucleotidase: surE.
Carbamate <=> Carbamoyl phosphate. ATP + Carbamate <=> ADP + Carbamoyl phosphate (R01395, EC 6.3.5.5). Catalysed by carbamoyl-phosphate synthase large subunit: carB; carbamoyl-phosphate synthase small subunit: carA.
D-Allose 6-phosphate <=> D-Allulose 6-phosphate (R09030, EC 5.3.1.6). Catalysed by ribose 5-phosphate isomerase B: rpiB.
Selenophosphoric acid <=> L-Selenocysteinyl-tRNA(Sec). L-Seryl-tRNA(Sec) + Selenophosphoric acid <=> L-Selenocysteinyl-tRNA(Sec) + Orthophosphate (R08219, EC 2.9.1.1). Catalysed by L-seryl-tRNA(Ser) seleniumtransferase: selA (HPF57_1428).
Linoleate <=> Phosphatidylcholine. Phosphatidylcholine + H2O <=> 1-Acyl-sn-glycero-3-phosphocholine + Linoleate (R07064, EC 3.1.1.4). Catalysed by phospholipase A1/A2: pldA.
Glutaminyl-tRNA <=> L-Glutamyl-tRNA(Gln). Glutaminyl-tRNA + L-Glutamate + Orthophosphate + ADP <=> L-Glutamyl-tRNA(Gln) + L-Glutamine + ATP + H2O (R03905, EC 6.3.5.7). Catalysed by aspartyl-tRNA(Asn)/glutamyl-tRNA(Gln) amidotransferase subunit A: gatA (HPF57_0853); aspartyl-tRNA(Asn)/glutamyl-tRNA(Gln) amidotransferase subunit B: gatB (HPF57_0681); aspartyl-tRNA(Asn)/glutamyl-tRNA(Gln) amidotransferase subunit C: gatC (HPF57_0984).
L-Glutamyl-tRNA(Gln) <=> L-Glutamate. ATP + L-Glutamate + tRNA(Gln) <=> AMP + Diphosphate + L-Glutamyl-tRNA(Gln) (R03651, EC 6.1.1.24). Catalysed by nondiscriminating glutamyl-tRNA synthetase: gltX.
2',3'-Cyclic CMP <=> 3'-CMP. 2',3'-Cyclic CMP + H2O <=> 3'-CMP (R03929, EC 3.1.4.16). Catalysed by 2',3'-cyclic-nucleotide 2'-phosphodiesterase / 3'-nucleotidase: cpdB.
3'-CMP <=> Cytidine. 3'-CMP + H2O <=> Cytidine + Orthophosphate (R02370, EC 3.1.3.6). Catalysed by 2',3'-cyclic-nucleotide 2'-phosphodiesterase / 3'-nucleotidase: cpdB; 5'/3'-nucleotidase: surE.
L-Selenocystathionine <=> Selenohomocysteine. L-Selenocystathionine + H2O <=> Selenohomocysteine + Ammonia + Pyruvate (R04941, EC 4.4.1.13). Catalysed by cysteine-S-conjugate beta-lyase: metB.
L-Selenomethionine <=> Selenomethionyl-tRNA(Met). ATP + L-Selenomethionine + tRNA(Met) <=> AMP + Diphosphate + Selenomethionyl-tRNA(Met) (R04773, EC 6.1.1.10). Catalysed by methionyl-tRNA synthetase: metG (HPF57_1000).
2',3'-Cyclic GMP <=> Guanosine 3'-phosphate. 2',3'-Cyclic GMP + H2O <=> Guanosine 3'-phosphate (R05135, EC 3.1.4.16). Catalysed by 2',3'-cyclic-nucleotide 2'-phosphodiesterase / 3'-nucleotidase: cpdB.
Guanosine 3'-phosphate <=> Guanosine. Guanosine 3'-phosphate + H2O <=> Guanosine + Orthophosphate (R02148, EC 3.1.3.6). Catalysed by 2',3'-cyclic-nucleotide 2'-phosphodiesterase / 3'-nucleotidase: cpdB; 5'/3'-nucleotidase: surE.
1-(1-Alkenyl)-sn-glycero-3-phosphoethanolamine <=> O-1-Alk-1-enyl-2-acyl-sn-glycero-3-phosphoethanolamine. O-1-Alk-1-enyl-2-acyl-sn-glycero-3-phosphoethanolamine + H2O <=> 1-(1-Alkenyl)-sn-glycero-3-phosphoethanolamine + Carboxylate (R07379, EC 3.1.1.4). Catalysed by phospholipase A1/A2: pldA.
(S)-2-Aminobutanoate <=> 2-Oxobutanoate. (S)-2-Aminobutanoate + 2-Oxoglutarate <=> 2-Oxobutanoate + L-Glutamate (R10991, EC 2.6.1.42). Catalysed by branched-chain amino acid aminotransferase: ilvE.
H. pylori KDO2-lipid IVA <=> Stearoyl-KDO2-lipid IVA. Octadecanoyl-[acyl-carrier protein] + H. pylori KDO2-lipid IVA <=> Stearoyl-KDO2-lipid IVA + Acyl-carrier protein (R12193, EC 2.3.1.-). Catalysed by Kdo2-lipid IVA lauroyltransferase/acyltransferase: waaM.
Stearoyl-KDO2-lipid IVA <=> H. pylori KDO2-lipid A. Tetradecanoyl-[acp] + Stearoyl-KDO2-lipid IVA <=> H. pylori KDO2-lipid A + Acyl-carrier protein (R12194, EC 2.3.1.-). Catalysed by Kdo2-lipid IVA 3' secondary acyltransferase: HPF57_0323.
Acyl-[acyl-carrier protein] <=> Acyl phosphate. Acyl-[acyl-carrier protein] + Orthophosphate <=> Acyl phosphate + Acyl-carrier protein (R12240, EC 2.3.1.274). Catalysed by phosphate acyltransferase: plsX (HPF57_0219).
Acyl-[acyl-carrier protein] + Malonyl-[acyl-carrier protein] <=> 3-Oxoacyl-[acyl-carrier protein] + CO2 + Acyl-carrier protein (R02768, EC 2.3.1.179). Catalysed by 3-oxoacyl-[acyl-carrier-protein] synthase II: fabB.

Other genes on the map:
fixN (HPF57_0164): cytochrome c oxidase, heme b and copper-binding subunit, membrane-bound [K00404; EC 7.1.1.9]
fixO (HPF57_0165): cytochrome c oxidase monoheme subunit [K00405]
fixP (HPF57_0167): cytochrome c oxidase diheme subunit [K00406]
fixQ (HPF57_0166): cbb3-type cytochrome c oxidase subunit Q [K00407]
petA (HPF57_1485): ubiquinol cytochrome c oxidoreductase, Rieske 2Fe-2S subunit [K00411; EC 7.1.1.8]
petB (HPF57_1486): ubiquinol cytochrome c oxidoreductase, cytochrome b subunit [K00412]
fbcH (HPF57_1487): ubiquinol cytochrome c oxidoreductase, cytochrome c1 [K00413]
atpB (HPF57_0851): F0F1 ATP synthase subunit A [K02108]
atpF (HPF57_1099): F0F1 ATP synthase subunit B [K02109]
atpF (HPF57_1100): F0F1 ATP synthase subunit B' [K02109]
atpE (HPF57_1173): F0F1 ATP synthase subunit C [K02110]
atpA (HPF57_1097): F0F1 ATP synthase subunit alpha [K02111; EC 7.1.2.2, 7.2.2.1]
atpD (HPF57_1095): F0F1 ATP synthase subunit beta [K02112; EC 7.1.2.2, 7.2.2.1]
atpH (HPF57_1098): F0F1 ATP synthase subunit delta [K02113]
atpC (HPF57_1094): F0F1 ATP synthase subunit epsilon [K02114]
atpG (HPF57_1096): F0F1 ATP synthase subunit gamma [K02115]
waaC (HPF57_0332): lipopolysaccharide heptosyltransferase-1 [K02841; EC 2.4.99.23]
waaF (HPF57_1154): ADP-heptose-lps heptosyltransferase II [K02843; EC 2.4.99.24]
rfaJ-1 (HPF57_0179): putative lipopolysaccharide biosynthesis protein [K03279; EC 2.4.1.58]
HPF57_1331: lipopolysaccharide 1,2-glucosyltransferase [K03279; EC 2.4.1.58]
ftsI (HPF57_1492): cell division protein [K03587; EC 3.4.16.4]
pbp-1a (HPF57_0622): penicillin-binding protein 1A [K05366; EC 2.4.99.28, 3.4.16.4]
pbp2 (HPF57_1500): penicillin-binding protein 2 [K05515; EC 3.4.16.4]
HPF57_1186: hypothetical protein [K08738]

This pathway is Metabolic pathways - Helicobacter pylori F57.
KEGG pathway hex01100

Modules complete in this genome:
Cysteine biosynthesis, serine => cysteine (M00021)
Shikimate pathway, phosphoenolpyruvate + erythrose-4P => chorismate (M00022)
Tryptophan biosynthesis, chorismate => tryptophan (M00023)
Adenine ribonucleotide biosynthesis, IMP => ADP,ATP (M00049)
Guanine ribonucleotide biosynthesis, IMP => GDP,GTP (M00050)
Pyrimidine ribonucleotide biosynthesis, UMP => UDP/UTP,CDP/CTP (M00052)
Cytochrome c oxidase, cbb3-type (M00156)
Deoxyribonucleotide biosynthesis, ADP/GDP/CDP/UDP => dATP/dGTP/dCTP/dUTP (M00053)
CMP-KDO biosynthesis, ribulose-5P => CMP-KDO (M00063)
ADP-LDmanHep biosynthesis, sedoheptulose-7P => ADP-LDmanHep (M00064)
NADH:quinone oxidoreductase, prokaryotes (M00144)
Citrate cycle, first carbon oxidation, oxaloacetate => 2-oxoglutarate (M00010)
PRPP biosynthesis, ribose-5P => PRPP (M00005)
Pentose phosphate pathway, non-oxidative phase, fructose-6P => ribose-5P (M00007)
Entner-Doudoroff pathway, glucose-6P => glyceraldehyde-3P + pyruvate (M00008)
Threonine biosynthesis, aspartate => homoserine => threonine (M00018)
Coenzyme A biosynthesis, pantothenate => CoA (M00120)
Heme biosynthesis, plants and bacteria, glutamate => heme (M00121)
Biotin biosynthesis, pimeloyl-ACP/CoA => biotin (M00123)
Cytochrome bc1 complex respiratory unit (M00151)
UDP-Glc biosynthesis, Glc => UDP-Glc (M00549)
F-type ATPase, prokaryotes and chloroplasts (M00157)
Phosphate acetyltransferase-acetate kinase pathway, acetyl-CoA => acetate (M00579)
Fatty acid biosynthesis, initiation (M00082)
Fatty acid biosynthesis, elongation (M00083)
Pyruvate oxidation, pyruvate => acetyl-CoA (M00307)
Phosphatidylethanolamine (PE) biosynthesis, PA => PS => PE (M00093)
KDO2-lipid A biosynthesis, Raetz pathway, non-LpxL-LpxM type (M00866)
KDO2-lipid A modification pathway (M00867)
Menaquinone biosynthesis, modified futalosine pathway (M00931)
Pyrimidine deoxyribonucleotide biosynthesis, UDP => dTTP (M00938)
Proline degradation, proline => glutamate (M00970)
UDP-GlcNAc biosynthesis, prokaryotes, Fru-6P => UDP-GlcNAc (M00909)
Thiamine salvage pathway, HMP/HET => TMP (M00899)
UDP-MurNAc biosynthesis, Fru-6P => UDP-MurNAc (M00995)
GDP-L-Fuc biosynthesis, GDP-Man => GDP-L-Fuc (M01016)
PreQ1 biosynthesis, GTP => 7-Aminomethyl-7-deazaguanine (M00988)
CMP-Pse5Ac7Ac biosynthesis, UDP-GlcNAc => CMP-Pse5Ac7Ac (M01007)

Related pathways:
Glycolysis / Gluconeogenesis; Citrate cycle (TCA cycle); Pentose phosphate pathway; Pentose and glucuronate interconversions; Fructose and mannose metabolism; Galactose metabolism; Fatty acid biosynthesis; Fatty acid degradation; Secondary bile acid biosynthesis; Ubiquinone and other terpenoid-quinone biosynthesis; Oxidative phosphorylation; Arginine biosynthesis; Purine metabolism; Pyrimidine metabolism; Alanine, aspartate and glutamate metabolism; Glycine, serine and threonine metabolism; Monobactam biosynthesis; Cysteine and methionine metabolism; Valine, leucine and isoleucine degradation; Valine, leucine and isoleucine biosynthesis; Lysine biosynthesis; Arginine and proline metabolism; Phenylalanine metabolism; Benzoate degradation; Tryptophan metabolism; Phenylalanine, tyrosine and tryptophan biosynthesis; Novobiocin biosynthesis; beta-Alanine metabolism; Taurine and hypotaurine metabolism; Selenocompound metabolism; Cyanoamino acid metabolism; D-Amino acid metabolism; Glutathione metabolism; Starch and sucrose metabolism; Amino sugar and nucleotide sugar metabolism; Streptomycin biosynthesis; Lipopolysaccharide biosynthesis; O-Antigen nucleotide sugar biosynthesis; Exopolysaccharide biosynthesis; Peptidoglycan biosynthesis; Teichoic acid biosynthesis; Glycerolipid metabolism; Glycerophospholipid metabolism; Ether lipid metabolism; alpha-Linolenic acid metabolism; Pyruvate metabolism; Aminobenzoate degradation; Glyoxylate and dicarboxylate metabolism; Propanoate metabolism; Styrene degradation; Butanoate metabolism; One carbon pool by folate; Methane metabolism; Carbon fixation by Calvin cycle; Other carbon fixation pathways; Thiamine metabolism; Riboflavin metabolism; Vitamin B6 metabolism; Nicotinate and nicotinamide metabolism; Pantothenate and CoA biosynthesis; Biotin metabolism; Folate biosynthesis; Porphyrin metabolism; Terpenoid backbone biosynthesis; Nitrogen metabolism; Sulfur metabolism; Biosynthesis of various plant secondary metabolites
